Organism: Bos taurus
Category: Metabolic

Summary:
A triglyceride (TG, triacylglycerol, TAG, or triacylglyceride) is an ester derived from glycerol and three fatty acids. Triglycerides are the main constituents of body fat in humans and other animals, as well as vegetable fat. They are also present in the blood to enable the bidirectional transference of adipose fat and blood glucose from the liver, and are a major component of human skin oils (Wikipedia). De novo biosynthesis of triglycerides is also known as the phosphatidic acid pathway, and it is mainly associated with the liver and adipose tissue. All membrane-localized enzymes are coloured dark green in the image. First, dihydroxyacetone phosphate (or glycerone phosphate) from glycolysis is used by the cytosolic enzyme glycerol-3-phosphate dehydrogenase [NAD(+)] to synthesize sn-glycerol 3-phosphate. Second, the mitochondrial outer membrane enzyme glycerol-3-phosphate acyltransferase esterifies an acyl-group to the sn-1 position of sn-glycerol 3-phosphate to form 1-acyl-sn-glycerol 3-phosphate (lysophosphatidic acid or LPA). The next three steps are localized to the endoplasmic reticulum membrane. The enzyme 1-acyl-sn-glycerol-3-phosphate acyltransferase converts LPA into phosphatidic acid (1,2-diacyl-sn-glycerol 3-phosphate) by esterifying an acyl-group to the sn-2 position of the glycerol backbone. Next, magnesium-dependent phosphatidate phosphatase catalyzes the conversion of phosphatidic acid into diacylglycerol. Last, the enzyme diacylglycerol O-acyltransferase synthesizes triacylglycerol from diacylglycerol and a fatty acyl-CoA.

Reactions:
1. NADH + Dihydroxyacetone phosphate + Hydrogen Ion => NAD + Glycerol 3-phosphate; catalysed by Glycerol-3-phosphate dehydrogenase [NAD(+)], cytoplasmic (GPD1)
2. Isoeicosanoyl-CoA + Glycerol 3-phosphate => Coenzyme A + LPA(i-20:0/0:0); catalysed by Dihydroxyacetone phosphate acyltransferase (GNPAT)
3. Transport: LPA(i-20:0/0:0) [Mitochondrial Outer Membrane] => LPA(i-20:0/0:0) [Endoplasmic Reticulum Membrane]
4. LPA(i-20:0/0:0) + Lauroyl-CoA => Coenzyme A + PA(i-20:0/12:0); catalysed by 1-acyl-sn-glycerol-3-phosphate acyltransferase alpha (AGPAT1)
5. Water + PA(i-20:0/12:0) => DG(i-20:0/12:0/0:0) + Phosphate; catalysed by Lipin 1 (LPIN1)
6. Anteisotridecanoyl-CoA + DG(i-20:0/12:0/0:0) => Coenzyme A + TG(i-20:0/12:0/a-13:0); catalysed by Diacylglycerol O-acyltransferase 1 (DGAT1)

Linked pathways:
Glycolysis via Dihydroxyacetone phosphate

Proteins:
Glycerol-3-phosphate dehydrogenase [NAD(+)], cytoplasmic (GPD1, Q5EA88); Dihydroxyacetone phosphate acyltransferase (GNPAT, A4IF87); Lipin 1 (LPIN1, E1BPE8); Diacylglycerol O-acyltransferase 1 (DGAT1, Q8MK44); 1-acyl-sn-glycerol-3-phosphate acyltransferase alpha (AGPAT1, Q95JH2)

Metabolites:
Anteisotridecanoyl-CoA; Coenzyme A; DG(i-20:0/12:0/0:0); Dihydroxyacetone phosphate; Glycerol 3-phosphate; Hydrogen Ion; Isoeicosanoyl-CoA; LPA(i-20:0/0:0); Lauroyl-CoA; NAD; NADH; PA(i-20:0/12:0); Phosphate; TG(i-20:0/12:0/a-13:0); Water

Pathway: De Novo Triacylglycerol Biosynthesis TG(i-20:0/12:0/a-13:0) (SMP0111017, PW112060)